Pentose phosphate pathway in Saccharomyces cerevisiae S288C
Subsystem of Model Exported from COBRA Toolbox (hongzhonglu/yeast_GEM_multi_omics_analysis), a genome-scale metabolic model of Saccharomyces cerevisiae S288C. It holds 13 reactions and 19 genes.

1. phosphoglucomutase (r_0888)
   D-glucose 6-phosphate <=> D-glucose 1-phosphate  (cytoplasm)
   Genes: PGM2 or PGM1

2. phosphopentomutase (r_0907)
   alpha-D-ribose 1-phosphate(2-) <=> ribose-5-phosphate  (cytoplasm)
   Genes: PGM1 or PGM2 or PRM15

3. phosphoribosylpyrophosphate synthetase (r_0916)
   ATP + ribose-5-phosphate => AMP + H+ + PRPP  (cytoplasm)
   Genes: (PRS1 and PRS2) or (PRS1 and PRS3) or (PRS1 and PRS4) or (PRS2 and PRS5) or (PRS4 and PRS5)

4. ribose-5-phosphate isomerase (r_0982)
   D-ribulose 5-phosphate <=> ribose-5-phosphate  (cytoplasm)
   Genes: RKI1

5. transketolase 1 (r_1049)
   D-xylulose 5-phosphate + ribose-5-phosphate <=> glyceraldehyde 3-phosphate + sedoheptulose 7-phosphate  (cytoplasm)
   Genes: TKL2 or TKL1

6. transaldolase (r_1048)
   glyceraldehyde 3-phosphate + sedoheptulose 7-phosphate <=> D-erythrose 4-phosphate + D-fructose 6-phosphate  (cytoplasm)
   Genes: NQM1 or TAL1

7. transketolase 2 (r_1050)
   D-erythrose 4-phosphate + D-xylulose 5-phosphate <=> D-fructose 6-phosphate + glyceraldehyde 3-phosphate  (cytoplasm)
   Genes: TKL2 or TKL1

8. D-Gluconate:NADP+ 5-oxidoreductase (r_4384)
   H+ + NADPH + 5-dehydro-D-gluconate => NADP(+) + D-gluconate  (cytoplasm)

9. glucose 6-phosphate dehydrogenase (r_0466)
   D-glucose 6-phosphate + NADP(+) => 6-O-phosphono-D-glucono-1,5-lactone + H+ + NADPH  (cytoplasm)
   Genes: ZWF1

10. 6-phosphogluconolactonase (r_0091)
   6-O-phosphono-D-glucono-1,5-lactone + H2O => 6-phospho-D-gluconate + H+  (cytoplasm)
   Genes: SOL4 or SOL3

11. phosphogluconate dehydrogenase (r_0889)
   6-phospho-D-gluconate + NADP(+) => CO2 + D-ribulose 5-phosphate + NADPH  (cytoplasm)
   Genes: GND2 or GND1

12. ribulose 5-phosphate 3-epimerase (r_0984)
   D-ribulose 5-phosphate <=> D-xylulose 5-phosphate  (cytoplasm)
   Genes: RPE1

13. 6-phosphogluconate phosphatase (r_4567)
   6-phospho-D-gluconate + H2O => phosphate + D-gluconate  (cytoplasm)
   Note: metabolites observed in metabolomics data (PR #156) | model.S(610,3928) curated (PR #222)